S78_minglc_871_04-11-2021 (andreas-wagner-uzh/community-assembly-2022): Glycolysis / Gluconeogenesis
Organism: an organism or community that the file does not name
6 reactions.
The model file names no subsystems; reactions are grouped by the subsystem or pathway that their identifiers have in BiGG, VMH, KEGG or MetaCyc, so a group may be only a fragment of its pathway.

1. 1,6-Diphosphofructose aldolase
   1,6-di-O-phosphonato-beta-D-fructofuranose ⇌ Glycerone-phosphate + Glyceraldehyde3-phosphate  (cytosol)

2. (S)-Lactate:NAD+ oxidoreductase
   NAD + lac-L ⇌ NADH + Pyruvate + H+  (cytosol)

3. pyruvate:thiamin diphosphate acetaldehydetransferase
   Pyruvate + TPP → CO2 + 2-Hydroxyethyl-ThPP  (cytosol)

4. alpha-D-Glucose 6-phosphate ketol-isomerase
   6-O-phosphonato-alpha-D-glucopyranose ⇌ beta-D-Glucose 6-phosphate  (cytosol)

5. Glucose-1-phosphatase
   H2O + Glucose-1-phosphate → Phosphate + ALPHA-D-GLUCOSE  (cytosol)

6. alpha-D-Glucose 1-epimerase
   ALPHA-D-GLUCOSE ⇌ beta-D-Glucose  (cytosol)